Organism: Bos taurus
Category: Metabolic
Propagated by homology from PW041445

Description
A triglyceride (TG, triacylglycerol, TAG, or triacylglyceride) is an ester derived from glycerol and three fatty acids. Triglycerides are the main constituents of body fat in humans and other animals, as well as vegetable fat. They are also present in the blood to enable the bidirectional transference of adipose fat and blood glucose from the liver, and are a major component of human skin oils. (Wikipedia) De novo biosynthesis of triglycerides is also known as the phosphatidic acid pathway, and it is mainly associated with the liver and adipose tissue. All membrane-localized enzymes are coloured dark green in the image. First, dihydroxyacetone phosphate (or glycerone phosphate) from glycolysis is used by the cytosolic enzyme glycerol-3-phosphate dehydrogenase [NAD(+)] to synthesize sn-glycerol 3-phosphate. Second, the mitochondrial outer membrane enzyme glycerol-3-phosphate acyltransferase esterifies an acyl-group to the sn-1 position of sn-glycerol 3-phosphate to form 1-acyl-sn-glycerol 3-phosphate (lysophosphatidic acid or LPA). The next three steps are localized to the endoplasmic reticulum membrane. The enzyme 1-acyl-sn-glycerol-3-phosphate acyltransferase converts LPA into phosphatidic acid (1,2-diacyl-sn-glycerol 3-phosphate) by esterifying an acyl-group to the sn-2 position of the glycerol backbone. Next, magnesium-dependent phosphatidate phosphatase catalyzes the conversion of phosphatidic acid into diacylglycerol. Last, the enzyme diacylglycerol O-acyltransferase synthesizes triacylglycerol from diacylglycerol and a fatty acyl-CoA.

Proteins
Glycerol-3-phosphate dehydrogenase [NAD(+)], cytoplasmic (GPD1, Q5EA88)

Metabolites
Coenzyme A; DG(i-20:0/i-18:0/0:0); Dihydroxyacetone phosphate; Glycerol 3-phosphate; Hydrogen Ion; Isoeicosanoyl-CoA; Isooctadecanoyl-CoA; LysoPA(i-20:0/0:0); NAD; NADH; Nonadecanoyl-CoA; PA(i-20:0/i-18:0); Phosphate; TG(i-20:0/i-18:0/19:0); Water

Reactions among these elements
1. Dihydroxyacetone phosphate + NADH => Glycerol 3-phosphate + NAD; catalysed by Glycerol-3-phosphate dehydrogenase [NAD(+)], cytoplasmic (GPD1)
2. Isoeicosanoyl-CoA + Glycerol 3-phosphate => Coenzyme A + LysoPA(i-20:0/0:0); catalysed by Glycerol-3-phosphate acyltransferase (GNPAT)
3. LysoPA(i-20:0/0:0) + Isooctadecanoyl-CoA => Coenzyme A + PA(i-20:0/i-18:0); catalysed by 1-Acyl-sn-glycerol-3-phosphate acyltransferase (AGPAT1)
4. PA(i-20:0/i-18:0) + Water => DG(i-20:0/i-18:0/0:0) + Phosphate; catalysed by Phosphatidate phosphatase
5. DG(i-20:0/i-18:0/0:0) + Nonadecanoyl-CoA => TG(i-20:0/i-18:0/19:0) + Coenzyme A; catalysed by Diacylglycerol O-acyltransferase

Pathway: De Novo Triacylglycerol Biosynthesis TG(i-20:0/i-18:0/19:0) (PW165912)